Cardiolipin Biosynthesis CL(12:0/13:0/i-19:0/i-19:0) (PW266070)

Organism: Mus musculus
Category: Metabolic
Propagated by homology from PW191578

Description
Cardiolipin (CL) is an important component of the inner mitochondrial membrane where it constitutes about 20% of the total lipid composition. It is essential for the optimal function of numerous enzymes that are involved in mitochondrial energy metabolism (Wikipedia). Cardiolipin biosynthesis occurs mainly in the mitochondria, but there also exists an alternative synthesis route for CDP-diacylglycerol that takes place in the endoplasmic reticulum. This second route may supplement this pathway. All membrane-localized enzymes are coloured dark green in the image. First, dihydroxyacetone phosphate (or glycerone phosphate) from glycolysis is used by the cytosolic enzyme glycerol-3-phosphate dehydrogenase [NAD(+)] to synthesize sn-glycerol 3-phosphate. Second, the mitochondrial outer membrane enzyme glycerol-3-phosphate acyltransferase esterifies an acyl-group to the sn-1 position of sn-glycerol 3-phosphate to form 1-acyl-sn-glycerol 3-phosphate (lysophosphatidic acid or LPA). Third, the enzyme 1-acyl-sn-glycerol-3-phosphate acyltransferase converts LPA into phosphatidic acid (PA or 1,2-diacyl-sn-glycerol 3-phosphate) by esterifying an acyl-group to the sn-2 position of the glycerol backbone. PA is then transferred to the inner mitochondrial membrane to continue cardiolipin synthesis. Fourth, magnesium-dependent phosphatidate cytidylyltransferase catalyzes the conversion of PA into CDP-diacylglycerol. Fifth, CDP-diacylglycerol--glycerol-3-phosphate 3-phosphatidyltransferase synthesizes phosphatidylglycerophosphate (PGP). Sixth, phosphatidylglycerophosphatase and protein-tyrosine phosphatase dephosphorylates PGP to form phosphatidylglycerol (PG). Last, cardiolipin synthase catalyzes the synthesis of cardiolipin by transferring a phosphatidyl group from a second CDP-diacylglycerol to PG. It requires a divalent metal cation cofactor.

Proteins
Glycerol-3-phosphate dehydrogenase [NAD(+)], cytoplasmic (Gpd1, P13707); Glycerol-3-phosphate dehydrogenase [NAD(+)], cytoplasmic (Gpd1, Q5DTS5); 1-Acyl-sn-glycerol-3-phosphate acyltransferase epsilon (Agpat5, Q9D1E8); 1-acyl-sn-glycerol-3-phosphate acyltransferase epsilon (Agpat5, Q8CGN6); Phosphatidate cytidylyltransferase 2 (Cds2, Q99L43); Phosphatidate cytidylyltransferase 2 (Cds2, Q6NSU1); CDP-diacylglycerol--glycerol-3-phosphate 3-phosphatidyltransferase, mitochondrial (Pgs1, Q8BHF7); CDP-diacylglycerol--glycerol-3-phosphate 3-phosphatidyltransferase, mitochondrial (Pgs1, Q8R4R7); Phosphatidylglycerophosphatase and protein-tyrosine phosphatase 1 (Ptpmt1, Q66GT5); Phosphatidylglycerophosphatase and protein-tyrosine phosphatase 1 (Ptpmt1, Q9D622); Glycerol-3-phosphate acyltransferase; Cardiolipin synthase

Genes in the diagram
Gpam, Crls1

Metabolites
CDP-DG(i-19:0/i-19:0); Coenzyme A; Cytidine monophosphate; Cytidine triphosphate; Dihydroxyacetone phosphate; Glycerol 3-phosphate; Hydrogen Ion; Lauroyl-CoA; LysoPA(12:0/0:0); NAD; NADH; PG(16:0/16:0); Phosphate; Pyrophosphate; Tridecanoyl-CoA; Water

Reactions among these elements
1. Dihydroxyacetone phosphate + NADH => Glycerol 3-phosphate + NAD; enzyme: Glycerol-3-phosphate dehydrogenase [NAD(+)], cytoplasmic (Gpd1)
2. Lauroyl-CoA + Glycerol 3-phosphate => Coenzyme A + LysoPA(12:0/0:0); enzyme: Glycerol-3-phosphate acyltransferase (Gpam), glycerol-3-phosphate acyltransferase